GCF_001423055 (apachecolab/GEM-Generation-Pipeline): Citric Acid Cycle
Organism: an organism or community that the file does not name
18 reactions and 19 genes.
The model file names no subsystems; reactions are grouped by the subsystem or pathway that their identifiers have in BiGG, VMH, KEGG or MetaCyc, so a group may be only a fragment of its pathway.

1. Oxoglutarate dehydrogenase (dihydrolipoamide S-succinyltransferase), EC 2.3.1.61
   Coenzyme A + S Succinyldihydrolipoamide → Dihydrolipoamide + Succinyl-CoA  (cytosol)
   Genes: WP_055792304.1

2. Succinyl-CoA synthetase (ADP-forming), EC 6.2.1.5
   ATP + Coenzyme A + Succinate ⇌ ADP + Phosphate + Succinyl-CoA  (cytosol)
   Genes: WP_055787504.1 and WP_055787509.1

3. FRD, EC 1.3.5.1
   Flavin adenine dinucleotide reduced + Fumarate → Flavin adenine dinucleotide oxidized + Succinate  (cytosol)
   Genes: WP_055787993.1 and WP_055787999.1 and WP_055788004.1 and WP_230673091.1

4. Fumarate reductase, EC 1.3.99.1
   2-Demethylmenaquinol 8 + Fumarate → 2-Demethylmenaquinone 8 + Succinate  (cytosol)
   Genes: (WP_055787999.1 and WP_055788004.1 and WP_230673091.1) or (WP_055784570.1 and WP_055787999.1 and WP_055788004.1 and WP_230673091.1) or (WP_055787993.1 and WP_055787999.1 and WP_055788004.1 and WP_230673091.1)

5. Fumarase, EC 4.2.1.2
   Fumarate + H2O ⇌ L-Malate  (cytosol)
   Genes: WP_055789101.1

6. Malate dehydrogenase, EC 1.1.1.299, 1.1.1.37
   L-Malate + Nicotinamide adenine dinucleotide ⇌ H+ + Nicotinamide adenine dinucleotide - reduced + Oxaloacetate  (cytosol)
   Genes: WP_200930998.1

7. Citrate synthase, EC 2.3.3.1, 2.3.3.16, 2.3.3.3
   Acetyl-CoA + H2O + Oxaloacetate → Citrate + Coenzyme A + H+  (cytosol)
   Genes: WP_055789118.1

8. Aconitate hydratase, EC 4.2.1.3
   Citrate ⇌ Isocitrate  (cytosol)
   Genes: WP_055793139.1

9. Isocitrate dehydrogenase (NADP), EC 1.1.1.42
   Isocitrate + Nicotinamide adenine dinucleotide phosphate ⇌ 2-Oxoglutarate + CO2 + Nicotinamide adenine dinucleotide phosphate - reduced  (cytosol)
   Genes: WP_055787536.1

10. 2-Oxogluterate dehydrogenase, EC 1.2.1.52, 1.2.4.2, 1.8.1.4, 2.3.1.61
   2-Oxoglutarate + Coenzyme A + Nicotinamide adenine dinucleotide → CO2 + Nicotinamide adenine dinucleotide - reduced + Succinyl-CoA  (cytosol)
   Genes: WP_055792301.1 or WP_055793694.1

11. MNXR84838
   2-Oxoglutarate + Coenzyme A + 2 Oxidized ferredoxin → CO2 + 2 Reduced ferredoxin + H+ + Succinyl-CoA  (cytosol)
   Genes: WP_082481030.1

12. 2 oxoglutarate decarboxylase, EC 4.1.1.71
   2-Oxoglutarate + H+ → CO2 + Succinic semialdehyde  (cytosol)
   Genes: WP_055790506.1 or WP_082481030.1

13. Aconitase (half-reaction A, Citrate hydro-lyase), EC 4.2.1.3
   Citrate ⇌ Cis-Aconitate + H2O  (cytosol)

14. Citrate lyase, EC 4.1.3.6
   Citrate → Acetate + Oxaloacetate  (cytosol)
   Genes: WP_230671596.1

15. Malate dehydrogenase (ubiquinone 8 as acceptor)
   L-Malate + Ubiquinone-8 → Oxaloacetate + Ubiquinol-8  (cytosol)
   Genes: WP_082481308.1

16. Malate dehydrogenase (menaquinone 8 as acceptor)
   L-Malate + Menaquinone 8 → Menaquinol 8 + Oxaloacetate  (cytosol)
   Genes: WP_082481308.1

17. Fumarate reductase
   Fumarate + Menaquinol 8 → Menaquinone 8 + Succinate  (cytosol)
   Genes: (WP_055787999.1 and WP_055788004.1 and WP_230673091.1) or (WP_055784570.1 and WP_055787999.1 and WP_055788004.1 and WP_230673091.1) or (WP_055787993.1 and WP_055787999.1 and WP_055788004.1 and WP_230673091.1)

18. Succinate dehydrogenase, EC 1.3.5.1
   Flavin adenine dinucleotide reduced + Fumarate → Flavin adenine dinucleotide oxidized + Succinate  (cytosol)
   Genes: WP_055784570.1 or (WP_055787993.1 and WP_055787999.1 and WP_055788004.1 and WP_230673091.1)

Genes: WP_055793139.1, WP_055792301.1, WP_055793694.1, WP_055792304.1, WP_230671596.1, WP_055789118.1, WP_055787993.1, WP_055787999.1, WP_055788004.1, WP_230673091.1, WP_055784570.1, WP_055789101.1, WP_055787536.1, WP_082481030.1, WP_200930998.1, WP_082481308.1, WP_055790506.1, WP_055787504.1, WP_055787509.1